LF_bin_7_pep (JianfengLiu1/Biohydrogen_GEMs_iMeta): Amino Acid Metabolism
Organism: an organism or community that the file does not name
9 reactions and 2 genes.
The model file names no subsystems; reactions are grouped by the subsystem or pathway that their identifiers have in BiGG, VMH, KEGG or MetaCyc, so a group may be only a fragment of its pathway.

- Gly asn L + H2O <-> L-Asparagine + Glycine in the cytosol. Aminopeptidase, encoded by LF_bin_7_GM000238.
- Gly pro L C7H12N2O3 + H2O -> Glycine + H+ + L-Proline in the cytosol. Aminopeptidase, encoded by LF_bin_7_GM000238.
- Ala L asp L + H2O <-> L-Alanine + L-Aspartate in the cytosol. Aminopeptidase, encoded by LF_bin_7_GM000238.
- Ala-L-Thr-L + H2O <-> L-Alanine + L-Threonine in the cytosol. Aminopeptidase, encoded by LF_bin_7_GM000238.
- Ala-Leu + H2O <-> L-Alanine + L-Leucine in the cytosol. Aminopeptidase, encoded by LF_bin_7_GM000238.
- Ala-His + H2O <-> L-Alanine + L-Histidine in the cytosol. Aminopeptidase, encoded by LF_bin_7_GM000238.
- H2O + Lysine-glutamine-glycine tripeptide -> L-Glutamate + Glycine + L-Lysine in the cytosol. Aminopeptidase, encoded by LF_bin_7_GM000238.
- Carbamoyl phosphate + Ornithine <-> L-Citrulline + H+ + Phosphate in the cytosol. Ornithine carbamoyltransferase, encoded by LF_bin_7_GM000305.
- Phosphoenolpyruvate + Shikimate 5-phosphate <-> 5-O-(1-Carboxyvinyl)-3-phosphoshikimate + Phosphate in the cytosol. 3-phosphoshikimate 1-carboxyvinyltransferase, no gene assigned.

Genes: LF_bin_7_GM000238, LF_bin_7_GM000305